ST32113_grampos_2022gapclosed (jeremymchacon/comets_protocols), a genome-scale metabolic model of an organism or community that the file does not name: subsystems with one or two reactions
The model file names no subsystems; reactions are grouped by the subsystem or pathway that their identifiers have in BiGG, VMH, KEGG or MetaCyc, so a group may be only a fragment of its pathway.

1. 3-oxoadipyl-CoA thiolase, EC 2.3.1.174
   CoA + 3-Oxoadipyl-CoA → Acetyl-CoA + Succinyl-CoA  (cytosol)
   Genes: G_ST2845491108 or ST2845495951
Subsystem: Benzoate degradation

1. 4-Aminobutyraldehyde:NAD+ oxidoreductase, EC 1.2.1.3
   4-Aminobutanal + H2O + NADP+ → 4-Aminobutanoate + 2 H+ + NADPH  (cytosol)
   Genes: ST2845494150
Subsystem: Urea cycle and metabolism of amino groups

1. Phosphoacetylglucosamine mutase, EC 5.4.2.3
   N-Acetyl-D-glucosamine 6-phosphate ⇌ N-Acetyl-D-glucosamine 1-phosphate  (cytosol)
   Genes: ST2845492739
Subsystem: Aminosugars metabolism

1. Acetoin dehydrogenase
   CoA + NAD+ + R Acetoin → Acetaldehyde + Acetyl-CoA + H+ + NADH  (cytosol)
   Genes: G_ST2845492997 and ST2845494430
Subsystem: Alternate Carbon, Butanediol Metabolism

1. Adenylate kinase (Inorganic triphosphate), EC 2.7.4.3
   AMP + Inorganic triphosphate ⇌ ADP + Diphosphate  (cytosol)
   Genes: ST2845492752
2. CTP synthase  NH3, EC 6.3.4.2
   ATP + Ammonium + UTP → ADP + CTP + 2 H+ + Phosphate  (cytosol)
   Genes: ST2845496284
Subsystem: Nucleotide Metabolism

1. Adenylate kinase (d form)
   DAMP + DATP ⇌ 2 DADP  (cytosol)
   Genes: ST2845492752
2. Sulfate adenylyltransferase, EC 2.7.7.4
   ATP + H+ + Sulfate → Adenosine 5'-phosphosulfate + Diphosphate  (cytosol)
   Genes: G_ST2845492787 or (G_ST2845490459 and ST2845490460)
Subsystem: Nucleotides

1. Adenosine kinase
   Adenosine + GTP → AMP + GDP + H+  (cytosol)
   Genes: ST2845496672
2. Adenosine kinase
   Adenosine + DGTP → AMP + DGDP + H+  (cytosol)
   Genes: ST2845496672
Subsystem: Purine synthesis

1. Acetamide transport, extracellular
   Acetamide [extracellular space] ⇌ Acetamide [cytosol]
Subsystem: Transport of unknown mechanism

1. 4 amino 5 hydroxymethyl 2 methylpyrimidine synthetase
   5-amino-1-(5-phospho-D-ribosyl)imidazole + 2 H+ → 4-Amino-5-hydroxymethyl-2-methylpyrimidine + Glycolaldehyde + Phosphate  (cytosol)
   Genes: ST2845493465
Subsystem: Thiamine metabolism

1. 4 amino 5 hydroxymethyl 2 methylpyrimidine synthetase
   5-amino-1-(5-phospho-D-ribosyl)imidazole + H2O → 4-Amino-5-hydroxymethyl-2-methylpyrimidine + Glycolaldehyde + 0.5 O2 + Phosphate  (cytosol)
   Genes: ST2845493465
2. Biotin synthase, EC 2.8.1.6
   Dethiobiotin + 2 Sulfur → Biotin + H+ + Hydrogen sulfide  (cytosol)
   Genes: ST2845493962
Subsystem: Coenzymes and prosthetic groups

1. Phosphoribosylaminoimidazole carboxylase, EC 4.1.1.21
   5-amino-1-(5-phospho-D-ribosyl)imidazole + CO2 ⇌ 5-amino-1-(5-phospho-D-ribosyl)imidazole-4-carboxylate + H+  (cytosol)
   Genes: G_ST2845497054 or (G_ST2845494056 and ST2845497055) or (G_ST2845497054 and ST2845497055)
Subsystem: IMP Biosynthesis

1. S-adenosylmethione:2-demthylmenaquinone methyltransferase (menaquinone 8)
   2-Demethylmenaquinone 8 + S-Adenosyl-L-methionine + H+ → S-Adenosyl-L-homocysteine + Menaquinol 8  (cytosol)
   Genes: ST2845492884
Subsystem: Ubiquinone Biosynthesis

1. Arginase, EC 3.5.3.1
   L-Arginine + H2O → Ornithine + Urea  (cytosol)
   Genes: ST2845494646
Subsystem: Urea cycle/amino group metabolism

1. Betaine-aldehyde dehydrogenase, EC 1.2.1.8
   Betaine aldehyde + H2O + NADP+ → Glycine betaine + 2 H+ + NADPH  (cytosol)
   Genes: G_ST2845492585 or ST2845493778
2. CHOLINE-SULFATASE-RXN, EC 3.1.6.6
   H2O + Choline sulfate → Choline + H+ + Sulfate  (cytosol)
   Genes: ST2845497360
Subsystem: Alternate Carbon and Nitrogen source, Amines and Polyamines Metabolism

1. CODH2r
   H2O + 2 Ferredoxin (oxidized) 2[4Fe-4S] + Carbon monoxide → CO2 + 2 H+ + 2 Ferredoxin (reduced) 2[4Fe-4S]  (cytosol)
   Genes: G_ST2845493780 and ST2845493781
Subsystem: Methanogenesis

1. Deoxyadenosine kinase, EC 2.7.1.76
   ATP + Deoxyadenosine → ADP + DAMP + H+  (cytosol)
   Genes: ST2845491416
2. Nucleoside diphosphate kinase  ATPIDP, EC 2.7.4.6
   ATP + IDP → ADP + ITP  (cytosol)
   Genes: ST2845495753
Subsystem: Purine metabolism

1. 2-dehydro-3-deoxy-D-gluconate transport via proton symport, reversible
   2-Dehydro-3-deoxy-D-gluconate [extracellular space] + H+ [extracellular space] ⇌ 2-Dehydro-3-deoxy-D-gluconate [cytosol] + H+ [cytosol]
Subsystem: Secondary transporters

1. Dihydroneopterin aldolase
   Dihydroneopterin → Glycolaldehyde + 2 Amino 4 hydroxy 6 hydroxymethyl 7 8 dihydropteridine  (cytosol)
   Genes: ST2845493062
2. PABB, EC 2.6.1.85
   Chorismate + Ammonium → 4-amino-4-deoxychorismate + H2O  (cytosol)
   Genes: ST2845493667
Subsystem: Folate biosynthesis

1. DHORD3, EC 1.3.3.1
   (S)-Dihydroorotate + Menaquinone 6 ⇌ Orotate + Menaquinol 6  (cytosol)
   Genes: ST2845493736
Subsystem: UTP/CTP de novo Synthesis

1. 1,2-Dihydroxy-1,2-dihydrophenylacetyl-CoA Hydratase/Isomerase/Ketothiolase complex
   CoA + 2 H2O + 1,2-Dihydroxy-1,2-dihydrophenylacetyl-CoA → (3S)-3-Hydroxyadipyl-CoA + Acetyl-CoA + H+ + H2  (cytosol)
   Genes: (G_ST2845491108 and ST2845492358) or (G_ST2845491108 and ST2845496848)
Subsystem: Phenylacetyl-CoA pathway

1. D Fructose 1 phosphate D glyceraldehyde 3 phosphate lyase, EC 4.1.2.13
   D-Fructose 1-phosphate ⇌ Dihydroxyacetone phosphate + D-Glyceraldehyde  (cytosol)
   Genes: ST2845494353
2. Mannose 1 phosphate guanylyltransferase, EC 2.7.7.13
   GTP + H+ + D-Mannose 1-phosphate → GDP-D-mannose + Diphosphate  (cytosol)
   Genes: G_ST2845490840 or ST2845493878 or ST2845497017 or ST2845497049
Subsystem: Fructose and mannose metabolism

1. Formate dehydrogenase, EC 1.2.1.2
   Formate + NAD+ → CO2 + NADH  (cytosol)
   Genes: G_ST2845490765 and ST2845496478
Subsystem: Methane metabolism

1. Formate Dehydrogenase(Ferredoxin dependent)
   CO2 + H+ + Ferredoxin (reduced form 4:2) → Formate + Ferredoxin (oxidized form 4:2)  (cytosol)
   Genes: ST2845496212
Subsystem: Wood Ljungadhl Pathway

1. FRDO, EC 1.18.1.2
   NADP+ + Reduced ferredoxin ⇌ H+ + NADPH + Oxidized ferredoxin  (cytosol)
   Genes: G_ST2845492839 and ST2845497381
2. NDH 1
   3 H+ [cytosol] + NADPH [cytosol] + Menaquinone 6 [cytosol] → NADP+ [cytosol] + 2 H+ [extracellular space] + Menaquinol 6 [cytosol]
   Genes: ST2845492834
Subsystem: Respiratory chain

1. Glycerol-3-phosphate cytidylyltransferase, EC 2.7.7.39
   CTP + Glycerol 3-phosphate + H+ → Diphosphate + CDPglycerol  (cytosol)
   Genes: ST2845489815
Subsystem: Teichoic acid biosynthesis

1. GADktpp, EC 1.1.99.3
   FAD [cytosol] + D-Gluconate [periplasm] ⇌ FADH2 [cytosol] + 2-Dehydro-D-gluconate [periplasm]
   Genes: ST2845491343
Subsystem: Glycolysis

1. Glycine cleavage complex, EC 2.1.2.10
   5,6,7,8-Tetrahydrofolate + S Aminomethyldihydrolipoylprotein → 5,10-Methylenetetrahydrofolate + Ammonium + Dihydrolipolprotein  (cytosol)
   Genes: G_ST2845489834 or (G_ST2845489833 and ST2845489834)
Subsystem: One carbon pool by folate

1. D-glucarate transport via proton symport, reversible
   D-Glucarate [extracellular space] + H+ [extracellular space] ⇌ D-Glucarate [cytosol] + H+ [cytosol]
   Genes: ST2845493306
Subsystem: Putative Transporters

1. Glucan hydrolysis by beta-1,4- and beta-1,3 glucosidase
   3 H2O + Beta-1,3/1,4-glucan (Barley, n=4, Glc beta1->3,4 Glc) → 4 D-Glucose  (cytosol)
   Genes: G_ST2845492198 or ST2845495342 or ST2845495892
2. Glucan hydrolysis by beta-1,4- and beta-1,3 glucosidase
   5 H2O + Beta-1,3/1,4-glucan (Barley, n=6, Glc beta1->3,4 Glc) → 6 D-Glucose  (cytosol)
   Genes: G_ST2845492198 or ST2845495342 or ST2845495892
Subsystem: Glucan Metabolism

1. Glyoxalase I; Ni-dependent, EC 4.4.1.5
   (R)-S-Lactoylglutathione ⇌ Reduced glutathione + Methylglyoxal  (cytosol)
Subsystem: Calvin cycle/Pentose phosphate pathway

1. Glutathione peridoxase, EC 1.11.1.9
   2 Reduced glutathione + Hydrogen peroxide → Oxidized glutathione + 2 H2O  (cytosol)
   Genes: ST2845490609
Subsystem: Glutathione metabolism

1. Hydroxymethylglutaryl-CoA lyase, EC 4.1.3.4
   Hydroxymethylglutaryl CoA C27H39N7O20P3S → Acetoacetate + Acetyl-CoA  (cytosol)
   Genes: ST2845495639
Subsystem: Terpenoid backbone biosynthesis

1. B-ketoacyl synthetase (palmitate, n-C16:0), EC 2.3.1.85
   Acetyl-CoA + 20 H+ + 7 Malonyl-CoA + 14 NADPH → 7 CO2 + 8 CoA + 6 H2O + Hexadecanoate (n-C16:0) + 14 NADP+  (cytosol)
   Genes: (G_ST2845490766 and ST2845492557) or (G_ST2845492557 and ST2845496728) or (G_ST2845490766 and ST2845492557 and ST2845496726 and ST2845496728)
Subsystem: Fatty acid elongation

1. Potassium transport out via proton antiport
   Potassium [cytosol] + H+ [extracellular space] → H+ [cytosol] + Potassium [extracellular space]
   Genes: ST2845490587
2. Nitrite transport, extracellular
   Nitrite [cytosol] → Nitrite [extracellular space]
   Genes: ST2845495475
Subsystem: Channel-type facilitator

1. Laminaribiase
   H2O + Laminaribiose → 2 D-Glucose  (cytosol)
   Genes: G_ST2845492198 or ST2845495892
2. Laminarinase (extracellular)
   14 H2O + Laminarin (n=30 repeat units, beta -1,3 glc) → 15 Laminaribiose  (extracellular space)
   Genes: ST2845495342
Subsystem: Laminarine Metabolism

1. Myo Inositol 1 phosphate synthase, EC 5.5.1.4
   D-Glucose 6-phosphate → 1D-myo-Inositol 1-phosphate  (cytosol)
   Genes: G_ST2845493433 or ST2845495648
Subsystem: Inositol phosphate metabolism

1. Methylmalonate-semialdehyde dehydrogenase (malonic semialdehyde), EC 1.2.1.27
   CoA + Malonate semialdehyde + NAD+ → Acetyl-CoA + CO2 + NADH  (cytosol)
   Genes: ST2845495669
Subsystem: Inositol Metabolism

1. MOTS
   Maltoheptaose → Maltooligosyltrehalose  (cytosol)
   Genes: ST2845490442
2. MOTH
   H2O + Maltooligosyltrehalose → Maltopentaose + Trehalose  (cytosol)
   Genes: ST2845490435
Subsystem: Sugar Metabolism

1. NADH dehydrogenase (ubiquinone-8 & 3.5 protons), EC 1.6.5.3
   4.5 H+ [cytosol] + NADH [cytosol] + Ubiquinone-8 [cytosol] → NAD+ [cytosol] + Ubiquinol-8 [cytosol] + 3.5 H+ [extracellular space]
   Genes: G_ST2845497083 or (G_ST2845492833 and ST2845492834)
Subsystem: Oxidoreduction of electron transfer metabolites

1. NAPRTase, EC 2.4.2.11
   H+ + Nicotinate + 5-Phospho-alpha-D-ribose 1-diphosphate → Nicotinate D-ribonucleotide + Diphosphate  (cytosol)
   Genes: ST2845495517
Subsystem: Nicotinate and nicotinamide metabolism

1. Ammomnium proton dissociation
   H+ + Ammonia ⇌ Ammonium  (cytosol)
   Genes: none (spontaneous)
Subsystem: Other

1. Nucleoside-triphosphatase (ATP), EC 3.6.4.9
   ATP + H2O → ADP + H+ + Phosphate  (cytosol)
   Genes: G_ST2845492280 or ST2845493217 or ST2845496149
2. ATP maintenance requirement, EC 3.6.1.15, 3.6.1.3, 3.6.1.5
   ATP + H2O → ADP + H+ + Phosphate  (cytosol)
   Genes: none (spontaneous)
Subsystem: Biomass and maintenance functions

1. NTRARz
   Nitrate + Reduced thioredoxin → H2O + Nitrite + Oxidized thioredoxin  (cytosol)
   Genes: ST2845492450
Subsystem: Nitrite metabolism

1. Ornithine transport via ABC system, EC 3.6.3.21
   ATP [cytosol] + H2O [cytosol] + Ornithine [extracellular space] → ADP [cytosol] + H+ [cytosol] + Ornithine [cytosol] + Phosphate [cytosol]
   Genes: G_ST2845492223 or ST2845493327
Subsystem: ORN transport

1. Pyruvate dehydrogenase (lipoamide), EC 1.2.4.1
   H+ + Pyruvate + Lipoamide → CO2 + S-Acetyldihydrolipoamide  (cytosol)
   Genes: G_ST2845493320 and ST2845493335
2. Pyruvate dehydrogenase (dihydrolipoamide) reversible, EC 2.3.1.12
   CoA + S-Acetyldihydrolipoamide ⇌ Acetyl-CoA + Dihydrolipoamide  (cytosol)
Subsystem: Gluconeogenesis

1. Phenylacetyl-CoA oxygenase/reductase
   H2 + O2 + Phenylacetyl-CoA → 1,2-Dihydroxy-1,2-dihydrophenylacetyl-CoA  (cytosol)
   Genes: (G_ST2845493346 and ST2845493347 and ST2845493349) or (G_ST2845493790 and ST2845494080 and ST2845496502) or (G_ST2845493347 and ST2845493348 and ST2845493349 and ST2845493350) or (G_ST2845493346 and ST2845493347 and ST2845493348 and ST2845493349 and ST2845493350)
Subsystem: Phenylalanine metabolism

1. Polyphosphate kinase
   ATP + Diphosphate → ADP + Inorganic triphosphate  (cytosol)
   Genes: G_ST2845490402 or ST2845497274
2. Polyphosphate kinase
   ATP + Phosphate → ADP + Diphosphate  (cytosol)
   Genes: ST2845490402
Subsystem: Respiration

1. 4'-Phosphopantothenate:L-cysteine ligase, EC 6.3.2.5
   D-4'-Phosphopantothenate + ATP + L-Cysteine → N-((R)-4-Phosphopantothenoyl)-L-cysteine + AMP + H+ + Diphosphate  (cytosol)
   Genes: ST2845493741
Subsystem: CoA Biosynthesis

1. Pyridoxine oxidase, EC 1.4.3.5
   O2 + Pyridoxine → Hydrogen peroxide + Pyridoxal  (cytosol)
   Genes: G_ST2845492733 or ST2845496884
Subsystem: Vitamin B6 metabolism

1. Pyridoxal oxidase, EC 1.4.3.5
   2 Hydrogen peroxide + Pyridoxamine → 2 H2O + Ammonium + 0.5 O2 + Pyridoxal  (cytosol)
   Genes: ST2845496884
Subsystem: Pyridoxine Metabolism

1. Raffinose hydrolyzing enzyme, EC 3.2.1.26
   H2O + Raffinose → D-Fructose + Melibiose  (cytosol)
Subsystem: Raffinose Metabolism

1. Raffinose hydrolase, EC 3.2.1.26
   H2O + Raffinose → D-Fructose + Melibiose  (periplasm)
Subsystem: Alternate Carbon source

1. SHCHF2
   Fe2+ + Sirohydrochlorin 2 → 2 H+ + Siroheme  (cytosol)
   Genes: ST2845493658
Subsystem: Cofactor Metabolism

1. Sucrose phosphate synthase, EC 2.4.1.14
   D-Fructose 6-phosphate + UDPglucose → H+ + Sucrose 6-phosphate + UDP  (cytosol)
   Genes: ST2845491037
Subsystem: Glycogen and sucrose metabolism

1. DTDP-4-dehydrorhamnose reductase, EC 1.1.1.133
   DTDP-L-rhamnose + NADP+ ⇌ DTDP-4-dehydro-6-deoxy-L-mannose + H+ + NADPH  (cytosol)
Subsystem: Lipopolysaccharide biosynthesis

1. Hydrogen peroxide reductase (thioredoxin), EC 1.11.1.16
   Hydrogen peroxide + Reduced thioredoxin → 2 H2O + Oxidized thioredoxin  (cytosol)
   Genes: G_ST2845490609 or ST2845492450 or (G_ST2845491110 and ST2845495536) or (G_ST2845491132 and ST2845495536) or (G_ST2845493424 and ST2845495536)
Subsystem: Cofactor and Prosthetic Group Metabolism

1. Tryptophan transaminase, EC 2.6.1.27
   2-Oxoglutarate + L-Tryptophan ⇌ L-Glutamate + Indolepyruvate  (cytosol)
   Genes: G_ST2845490630 or ST2845492388 or ST2845493631 or ST2845493846
Subsystem: Tryptophan metabolism

1. Urease, EC 3.5.1.5
   2 H+ + H2O + Urea → CO2 + 2 Ammonium  (cytosol)
   Genes: G_ST2845489926 or (G_ST2845489926 and ST2845493968) or (G_ST2845489926 and ST2845493969) or (G_ST2845489925 and ST2845489926 and ST2845493973) or (G_ST2845493968 and ST2845493969 and ST2845493971) or (G_ST2845493969 and ST2845493971 and ST2845493973)
Subsystem: UREA CYCLE

1. Urea transport via ABC system (periplasm)
   ATP [cytosol] + H2O [cytosol] + Urea [periplasm] → ADP [cytosol] + H+ [cytosol] + Phosphate [cytosol] + Urea [cytosol]
   Genes: ST2845491947
Subsystem: Transport, ABC system

1. Toluene monooxygenase  pWW0, EC 1.14.13, 1.14.13.
   H+ + NADH + O2 + Toluene → H2O + NAD+ + Benzyl alcohol  (cytosol)
   Genes: ST2845493452
Subsystem: Aromatic Compounds Degradation, Toluene Pathway